One subsystem of 364_or_mb1_mdr_rdr_dp_mb2_lib_bz_fix (JorgeAEP/JorgeEspejel_MasterThesis), a genome-scale metabolic model of an organism or community that the file does not name: 7 reactions and 8 genes.
The model file names no subsystems; reactions are grouped by the subsystem or pathway that their identifiers have in BiGG, VMH, KEGG or MetaCyc, so a group may be only a fragment of its pathway.

1. Isocitrate lyase, EC 4.1.3.1
   Isocitrate -> Glyoxylate + Succinate  (cytosol)
   Genes: POLKBP_03682
   Rhea 13245, 13246; KEGG R00479; MetaNetX MNXR100789

2. Malate synthase, EC 2.3.3.9
   Acetyl-CoA + Glyoxylate + H2O -> CoA + H+ + L-Malate  (cytosol)
   Genes: POLKBP_03681
   Rhea 18181, 18182; KEGG R00472; MetaNetX MNXR101347

3. Malic enzyme (NAD), EC 1.1.1.38, 1.1.1.39
   L-Malate + NAD+ -> CO2 + NADH + Pyruvate  (cytosol)
   Genes: POLKBP_02765
   Rhea 12653, 12654; KEGG R00214; MetaNetX MNXR101446

4. Malic enzyme (NADP), EC 1.1.1.40
   L-Malate + NADP+ -> CO2 + NADPH + Pyruvate  (cytosol)
   Genes: POLKBP_02765
   Rhea 18253, 18254; KEGG R00216; MetaNetX MNXR101443

5. Inorganic diphosphatase, EC 3.6.1.1
   H2O + Diphosphate -> H+ + 2 Phosphate  (cytosol)
   Genes: POLKBP_00489 or POLKBP_01092 or POLKBP_01174 or POLKBP_02735
   Rhea 24576, 24577; KEGG R00004; MetaNetX MNXR100808

6. Inorganic triphosphatase, EC 3.6.1.25
   H2O + Inorganic triphosphate -> H+ + Phosphate + Diphosphate  (cytosol)
   Genes: POLKBP_00489 or POLKBP_01092
   Rhea 14157, 14158; KEGG R00138; MetaNetX MNXR103069

7. Phosphoenolpyruvate carboxylase, EC 4.1.1.31
   CO2 + H2O + Phosphoenolpyruvate -> H+ + Oxaloacetate + Phosphate  (cytosol)
   Genes: POLKBP_00315
   Rhea 23072, 23073; KEGG R00345; MetaNetX MNXR103096

Subsystem: Anaplerotic Reactions